Path2Models BMID000000140789: Nicotinate and nicotinamide metabolism
Organism: Cyanothece sp. (strain ATCC 51142)
15 reactions and 14 genes.
The model assigns no subsystems; reactions are grouped by the KEGG pathway of their KEGG reaction, so a group may be only a fragment of its pathway. Arrows are two-way because the pipeline did not curate directions.

reaction | equation | compartment | EC | gene rule | PMID
MNXR55085_i: L-aspartate:oxygen oxidoreductase | H(+) + hydrogen peroxide + Iminoaspartate ⇌ dioxygen + L-aspartate(1-) | intracellular | 1.4.3.16 | cce_2927 | -
MNXR60407_i: L-aspartate:NADP+ oxidoreductase (deaminating) | H(+) + H(+) + Iminoaspartate + NADPH ⇌ L-aspartate(1-) + NADP(+) | intracellular | 1.4.1.21 | cce_2927 | -
MNXR55081_i: L-aspartate:NAD+ oxidoreductase (deaminating) | H(+) + H(+) + NADH(2-) + Iminoaspartate ⇌ L-aspartate(1-) + NAD(+) | intracellular | 1.4.1.21 | cce_2927 | -
MNXR33034_i: Deamido-NAD+:L-glutamine amido-ligase (AMP-forming) | H2O + ATP + deamido-NAD(2-) + L-glutamine zwitterion ⇌ H(+) + diphosphate(3-) + AMP + NAD(+) + L-glutamate | intracellular | 6.3.1.5, 6.3.5.1 | cce_2756 | -
MNXR3827_i: ATP:nicotinamide-nucleotide adenylyltransferase | H(+) + ATP + beta-nicotinamide D-ribonucleotide ⇌ diphosphate(3-) + NAD(+) | intracellular | 2.7.7.1, 2.7.7.18 | cce_2758 | -
MNXR3759_i: ATP:NAD+ 2'-phosphotransferase | H(+) + NADP(+) + ADP ⇌ ATP + NAD(+) | intracellular | 2.7.1.23 | cce_0805 or cce_4075 or cce_0841 or cce_0842 or cce_0843 | -
MNXR3771_i: NADPH:NAD+ oxidoreductase | NADPH + NAD(+) ⇌ NADH(2-) + NADP(+) | intracellular | 1.6.1.1, 1.6.1.2 | cce_0841 or cce_0842 or cce_0843 or cce_0805 or cce_4075 | -
MNXR3769_i: deamido-NAD+:ammonia ligase (AMP-forming) | H(+) + diphosphate(3-) + AMP + NAD(+) ⇌ NH4(+) + ATP + deamido-NAD(2-) | intracellular | 6.3.1.5, 6.3.5.1 | cce_2756 | -
MNXR3836_i: ATP:nicotinamide-nucleotide adenylyltransferase | H(+) + nicotinate beta-D-ribonucleotide + ATP ⇌ diphosphate(3-) + deamido-NAD(2-) | intracellular | 2.7.7.1, 2.7.7.18 | cce_2758 | -
MNXR55770_i: Nicotinate-nucleotide:pyrophosphate phosphoribosyltransferase (carboxylating) | 2 H(+) + 5-phosphoribosyl diphosphate + quinolinate(2-) ⇌ diphosphate(3-) + CO(2) + nicotinate beta-D-ribonucleotide | intracellular | 2.4.2.19 | cce_2600 | -
MNXR3870_i: Nicotinate D-ribonucleotide phosphohydrolase | nicotinate beta-D-ribonucleotide + H2O ⇌ beta-D-ribosylnicotinate + phosphate | intracellular | 3.1.3.5 | cce_1570 or cce_2598 | -
MNXR55749_i: Nicotinate D-ribonucleotide:diphosphate phosphoribosyltransferase | H(+) + nicotinate + 5-phosphoribosyl diphosphate ⇌ diphosphate(3-) + nicotinate beta-D-ribonucleotide | intracellular | 2.4.2.11 | cce_2759 | -
MNXR55871_i: glycerone phosphate:iminosuccinate alkyltransferase (cyclizing) | Iminoaspartate + glycerone phosphate ⇌ 2 H2O + quinolinate(2-) + phosphate | intracellular | 2.5.1.72 | cce_3716 | -
MNXR15016_i: Nicotinamide ribonucleotide phosphohydrolase | H2O + beta-nicotinamide D-ribonucleotide ⇌ beta-nicotinamide D-riboside + phosphate | intracellular | 3.1.3.5 | cce_1570 or cce_2598 | -
MNXR56074_i: N-ribosylnicotinamide ribohydrolase | H(+) + nicotinamide + beta-D-ribose ⇌ beta-nicotinamide D-riboside + H2O | intracellular | 3.2.2.1, 3.2.2.3 | cce_3186 | -